One subsystem of 679190.3 (emmamglass/ProbioticsAndWomensHealth), a genome-scale metabolic model of Hoylesella buccalis ATCC 35310: 3 reactions and 2 genes.
The model file names no subsystems; reactions are grouped by the subsystem or pathway that their identifiers have in BiGG, VMH, KEGG or MetaCyc, so a group may be only a fragment of its pathway.
Gene identifiers with a prefix, such as peo:AS203_08690, appear to be sequence matches in KEGG and can belong to other species.

1. 3'-Phospho-5'-Adenylyl Sulfate 3'-Phosphohydrolase, EC 3.1.3.7
   H2O + 3-phosphoadenylylsulfate → Phosphate + APS  (cytosol)
   Genes: peo:AS203_08690

2. Phosphoadenylyl-Sulfate Reductase (Thioredoxin), EC 1.8.4.8
   3-phosphoadenylylsulfate + trdrd ⇌ Adenosine 3-5-bisphosphate + H+ + Sulfite + trdox  (cytosol)
   Genes: lre:Lreu_0829

3. L-Homocysteine Hydrogen-Sulfide-Lyase (Deaminating; 2-Oxobutanoate-Forming), EC 4.4.1.2
   H2O + Homocysteine → 2-Oxobutyrate + NH3 + H+ + H2S  (cytosol)

Genes: peo:AS203_08690, lre:Lreu_0829

Subsystem: Sulfur metabolism